Cardiolipin Biosynthesis CL(20:4(5Z,8Z,11Z,14Z)/22:5(7Z,10Z,13Z,16Z,19Z)/16:0/20:4(5Z,8Z,11Z,14Z)) (SMP0341675)

Organism: Mus musculus
Category: Metabolite Pathway / Metabolic

Description:
Cardiolipin (CL) is an important component of the inner mitochondrial membrane where it constitutes about 20% of the total lipid composition. It is essential for the optimal function of numerous enzymes that are involved in mitochondrial energy metabolism (Wikipedia). Cardiolipin biosynthesis occurs mainly in the mitochondria, but there also exists an alternative synthesis route for CDP-diacylglycerol that takes place in the endoplasmic reticulum. This second route may supplement this pathway. All membrane-localized enzymes are coloured dark green in the image. First, dihydroxyacetone phosphate (or glycerone phosphate) from glycolysis is used by the cytosolic enzyme glycerol-3-phosphate dehydrogenase [NAD(+)] to synthesize sn-glycerol 3-phosphate. Second, the mitochondrial outer membrane enzyme glycerol-3-phosphate acyltransferase esterifies an acyl-group to the sn-1 position of sn-glycerol 3-phosphate to form 1-acyl-sn-glycerol 3-phosphate (lysophosphatidic acid or LPA). Third, the enzyme 1-acyl-sn-glycerol-3-phosphate acyltransferase converts LPA into phosphatidic acid (PA or 1,2-diacyl-sn-glycerol 3-phosphate) by esterifying an acyl-group to the sn-2 position of the glycerol backbone. PA is then transferred to the inner mitochondrial membrane to continue cardiolipin synthesis. Fourth, magnesium-dependent phosphatidate cytidylyltransferase catalyzes the conversion of PA into CDP-diacylglycerol. Fifth, CDP-diacylglycerol--glycerol-3-phosphate 3-phosphatidyltransferase synthesizes phosphatidylglycerophosphate (PGP). Sixth, phosphatidylglycerophosphatase and protein-tyrosine phosphatase dephosphorylates PGP to form phosphatidylglycerol (PG). Last, cardiolipin synthase catalyzes the synthesis of cardiolipin by transferring a phosphatidyl group from a second CDP-diacylglycerol to PG. It requires a divalent metal cation cofactor.

Reactions among these elements:
1. Dihydroxyacetone phosphate + NADH => Glycerol 3-phosphate + NAD; enzyme: Glycerol-3-phosphate dehydrogenase [NAD(+)], cytoplasmic (Gpd1)
2. Arachidonyl-CoA + Glycerol 3-phosphate => Coenzyme A + LysoPA(20:4(5Z,8Z,11Z,14Z)/0:0); enzyme: Glycerol-3-phosphate acyltransferase (Gpam)
3. LysoPA(20:4(5Z,8Z,11Z,14Z)/0:0) + Clupanodonoyl-CoA => PA(20:4(5Z,8Z,11Z,14Z)/22:5(7Z,10Z,13Z,16Z,19Z)) + Coenzyme A; enzyme: 1-Acyl-sn-glycerol-3-phosphate acyltransferase epsilon (Agpat5)
4. Cytidine triphosphate + PA(20:4(5Z,8Z,11Z,14Z)/22:5(7Z,10Z,13Z,16Z,19Z)) => Pyrophosphate + CDP-DG(20:4(5Z,8Z,11Z,14Z)/22:5(7Z,10Z,13Z,16Z,19Z)); enzyme: Phosphatidate cytidylyltransferase 2 (Cds2)
5. CDP-DG(20:4(5Z,8Z,11Z,14Z)/22:5(7Z,10Z,13Z,16Z,19Z)) + Glycerol 3-phosphate => PGP(20:4(5Z,8Z,11Z,14Z)/22:5(7Z,10Z,13Z,16Z,19Z)) + Cytidine monophosphate; enzyme: CDP-diacylglycerol--glycerol-3-phosphate 3-phosphatidyltransferase, mitochondrial (Pgs1)

Proteins:
Glycerol-3-phosphate dehydrogenase [NAD(+)], cytoplasmic (Gpd1, P13707); Glycerol-3-phosphate dehydrogenase [NAD(+)], cytoplasmic (Gpd1, Q5DTS5); 1-Acyl-sn-glycerol-3-phosphate acyltransferase epsilon (Agpat5, Q9D1E8); 1-acyl-sn-glycerol-3-phosphate acyltransferase epsilon (Agpat5, Q8CGN6); Phosphatidate cytidylyltransferase 2 (Cds2, Q99L43); Phosphatidate cytidylyltransferase 2 (Cds2, Q6NSU1); CDP-diacylglycerol--glycerol-3-phosphate 3-phosphatidyltransferase, mitochondrial (Pgs1, Q8BHF7); CDP-diacylglycerol--glycerol-3-phosphate 3-phosphatidyltransferase, mitochondrial (Pgs1, Q8R4R7); Phosphatidylglycerophosphatase and protein-tyrosine phosphatase 1 (Ptpmt1, Q66GT5); Phosphatidylglycerophosphatase and protein-tyrosine phosphatase 1 (Ptpmt1, Q9D622); Glycerol-3-phosphate acyltransferase; Cardiolipin synthase

Genes in the diagram:
Gpam, Crls1

Metabolites:
Arachidonyl-CoA; CDP-DG(16:0/20:4(5Z,8Z,11Z,14Z)); CDP-DG(20:4(5Z,8Z,11Z,14Z)/22:5(7Z,10Z,13Z,16Z,19Z)); Clupanodonoyl-CoA; Coenzyme A; Cytidine monophosphate; Cytidine triphosphate; Dihydroxyacetone phosphate; Glycerol 3-phosphate; Hydrogen Ion; LysoPA(20:4(5Z,8Z,11Z,14Z)/0:0); NAD; NADH; PA(20:4(5Z,8Z,11Z,14Z)/22:5(7Z,10Z,13Z,16Z,19Z)); PG(16:0/16:0); PGP(20:4(5Z,8Z,11Z,14Z)/22:5(7Z,10Z,13Z,16Z,19Z)); Phosphate; Pyrophosphate; Water

References:
PMID 3027100, PMID 3755721, PMID 3015943, PMID 1721057, PMID 16682971, PMID 16141072